A KEGG organism pathway
Organism: Endosymbiont of Euscepes postfasciatus (Prokaryotes > Bacteria > other Gammaproteobacteria > unclassified Gammaproteobacteria)
Projected from a reference pathway through KEGG orthologs, so not all of it need apply to this organism.
Only part of this genome's gene assignments is listed here.

Reaction sequence 1 (genes listed for only part of it):
Step 1: Tetrahydrofolate <=> 5,10-Methylenetetrahydrofolate. 5,10-Methylenetetrahydrofolate + Glycine + H2O <=> Tetrahydrofolate + L-Serine (R00945, EC 2.1.2.1). Catalysed by glycine hydroxymethyltransferase: glyA (NAREPO1_00840).
Step 2: 5,10-Methylenetetrahydrofolate <=> 5,10-Methenyltetrahydrofolate. 5,10-Methylenetetrahydrofolate + NADP+ <=> 5,10-Methenyltetrahydrofolate + NADPH (R01220, EC 1.5.1.5). Catalysed by methylenetetrahydrofolate dehydrogenase (NADP+) / methenyltetrahydrofolate cyclohydrolase: folD (NAREPO1_02030).
Step 3: 5,10-Methenyltetrahydrofolate <=> 10-Formyltetrahydrofolate. 5,10-Methenyltetrahydrofolate + H2O <=> 10-Formyltetrahydrofolate + H+ (R01655, EC 3.5.4.9). Catalysed by methylenetetrahydrofolate dehydrogenase (NADP+) / methenyltetrahydrofolate cyclohydrolase: folD.
Step 4: 10-Formyltetrahydrofolate <=> Tetrahydrofolate. Reaction R00943.

This pathway is One carbon pool by folate - Endosymbiont of Euscepes postfasciatus.
KEGG pathway eeu00670
Class: Metabolism > Metabolism of cofactors and vitamins
